One subsystem of Lactobacillus pantheris DSM 15945 = JCM 12539 = NBRC 106106 (Tjmoutinho/Lactobacillus), a genome-scale metabolic model of Lacticaseibacillus pantheris DSM 15945 = JCM 12539 = NBRC 106106: 11 reactions and 14 genes.
The model file names no subsystems; reactions are grouped by the subsystem or pathway that their identifiers have in BiGG, VMH, KEGG or MetaCyc, so a group may be only a fragment of its pathway.

- H2O + NADP + 4-Oxobutanoate => NADPH + Succinate + 2 H+ in the cytosol. Succinate-semialdehyde:NADP+ oxidoreductase (EC 1.2.1.16, 1.2.1.79), encoded by 1423783_._3_._peg_._2959.
- H2O + N-Acetyl-L-aspartate <=> Acetate + L-Aspartate in the cytosol. N-Acetyl-L-aspartate amidohydrolase (EC 3.5.1.15), encoded by 1423783_._3_._peg_._947.
- ATP + NH3 + L-Aspartate => PPi + AMP + 2 H+ + L-Asparagine in the cytosol. L-Aspartate:ammonia ligase (AMP-forming) (EC 6.3.1.1, 6.3.5.4), encoded by 1423783_._3_._peg_._3136.
- H2O + L-Asparagine => NH3 + L-Aspartate in the cytosol. L-Asparagine amidohydrolase (EC 3.5.1.1, 3.5.1.38), encoded by 1423783_._3_._peg_._2622.
- 2-Oxoglutarate + L-Aspartate <=> L-Glutamate + Oxaloacetate in the cytosol. L-Aspartate:2-oxoglutarate aminotransferase (EC 2.6.1.1), encoded by 1423783_._3_._peg_._1100 or 1423783_._3_._peg_._2852.
- ATP + NH3 + L-Glutamate => ADP + Phosphate + L-Glutamine + H+ in the cytosol. L-Glutamate:ammonia ligase (ADP-forming) (EC 6.3.1.2), encoded by 1423783_._3_._peg_._1882 or 1423783_._3_._peg_._1883.
- H2O + NADP + L-Glutamate <=> NADPH + NH3 + 2-Oxoglutarate + H+ in the cytosol. L-Glutamate:NADP+ oxidoreductase (deaminating) (EC 1.4.1.3, 1.4.1.4), encoded by 1423783_._3_._peg_._1162 or 1423783_._3_._peg_._1163.
- ATP + L-Aspartate + Citrulline <=> PPi + AMP + 2 H+ + L-Argininosuccinate in the cytosol. L-Citrulline:L-aspartate ligase (AMP-forming) (EC 6.3.4.5), encoded by 1423783_._3_._peg_._2170.
- L-Argininosuccinate <=> L-Arginine + Fumarate in the cytosol. 2-(Nomega-L-arginino)succinate arginine-lyase (fumarate-forming) (EC 4.3.2.1), encoded by 1423783_._3_._peg_._2173.
- H2O + NAD + 4-Oxobutanoate => NADH + Succinate + 2 H+ in the cytosol. Succinate-semialdehyde:NAD+ oxidoreductase (EC 1.2.1.16, 1.2.1.24), encoded by 1423783_._3_._peg_._2959.
- H2O + 2 ATP + CO2 + NH3 <=> 2 ADP + Phosphate + 3 H+ + Carbamoylphosphate in the cytosol. Carbon-dioxide:ammonia ligase (ADP-forming,carbamate-phosphorylating) (EC 6.3.4.16, 6.3.4.16-), encoded by 1423783_._3_._peg_._1800 or 1423783_._3_._peg_._1801.

Subsystem: Alanine, aspartate and glutamate metabolism